Path2Models BMID000000141252: Valine, leucine and isoleucine degradation
Organism: Clostridium novyi (strain NT)
10 reactions and 13 genes.
The model assigns no subsystems; reactions are grouped by the KEGG pathway of their KEGG reaction, so a group may be only a fragment of its pathway. Arrows are two-way because the pipeline did not curate directions.

1. Acetyl-CoA:acetyl-CoA C-acetyltransferase, EC 2.3.1.16, 2.3.1.9
   CoA + acetoacetyl-CoA(4-) <-> 2 acetyl-CoA(4-)  (intracellular)
   Genes: NT01CX_RS10320 [NT01CX_0538] or NT01CX_RS10635 [NT01CX_0603]

2. 2-methylpropanoyl-CoA:(acceptor) 2,3-oxidoreductase, EC 1.3.8.1, 1.3.8.7, 1.3.99.-, 1.3.99.12
   AH2 + methacrylyl-CoA <-> isobutyryl-CoA + an oxidized electron acceptor  (intracellular)
   Genes: NT01CX_RS09995 [NT01CX_0473]

3. (S)-2-methylbutanoyl-CoA:acceptor 2,3-oxidoreductase, EC 1.3.8.1, 1.3.8.7, 1.3.99.12, 1.3.99.2, 1.3.99.3
   AH2 + 2-methylbut-2-enoyl-CoA <-> 2-methylbutanoyl-CoA + an oxidized electron acceptor  (intracellular)
   Genes: NT01CX_RS09995 [NT01CX_0473]

4. L-Isoleucine:oxygen oxidoreductase (deaminating), EC 1.4.3.2
   H2O + L-isoleucine zwitterion + dioxygen <-> NH4(+) + hydrogen peroxide + (S)-3-methyl-2-oxovalerate  (intracellular)
   Genes: NT01CX_RS08590 [NT01CX_0183] or NT01CX_RS04870 [NT01CX_1857] or NT01CX_RS05725 [NT01CX_2030]

5. L-Isoleucine:2-oxoglutarate aminotransferase, EC 2.6.1.42, 2.6.1.67
   2-oxoglutarate + L-isoleucine zwitterion <-> (S)-3-methyl-2-oxovalerate + L-glutamate  (intracellular)
   Genes: NT01CX_RS08590 [NT01CX_0183] or NT01CX_RS04870 [NT01CX_1857] or NT01CX_RS05725 [NT01CX_2030] or MetaCyc_GH98_989_MONOMER or MetaCyc_GH98_1162_MONOMER or MetaCyc_GH98_1750_MONOMER

6. L-Valine:2-oxoglutarate aminotransferase, EC 2.6.1.42, 2.6.1.6
   3-methyl-2-oxobutanoate + L-glutamate <-> L-valine zwitterion + 2-oxoglutarate  (intracellular)
   Genes: NT01CX_RS08590 [NT01CX_0183] or NT01CX_RS04870 [NT01CX_1857] or NT01CX_RS05725 [NT01CX_2030] or MetaCyc_GH98_989_MONOMER or MetaCyc_GH98_1162_MONOMER or MetaCyc_GH98_1750_MONOMER

7. L-Leucine:2-oxoglutarate aminotransferase, EC 2.6.1.42, 2.6.1.6, 2.6.1.67
   4-methyl-2-oxopentanoate + L-glutamate <-> L-leucine zwitterion + 2-oxoglutarate  (intracellular)
   Genes: NT01CX_RS08590 [NT01CX_0183] or NT01CX_RS04870 [NT01CX_1857] or NT01CX_RS05725 [NT01CX_2030] or MetaCyc_GH98_989_MONOMER or MetaCyc_GH98_1162_MONOMER or MetaCyc_GH98_1750_MONOMER

8. L-leucine:NAD+ oxidoreductase (deaminating), EC 1.4.1.9
   H(+) + NADH(2-) + NH4(+) + 4-methyl-2-oxopentanoate <-> L-leucine zwitterion + H2O + NAD(+)  (intracellular)
   Genes: NT01CX_RS08590 [NT01CX_0183] or NT01CX_RS04870 [NT01CX_1857] or NT01CX_RS05725 [NT01CX_2030]

9. L-Valine:NAD+ oxidoreductase(deaminating), EC 1.4.1.23, 1.4.1.9
   H(+) + NADH(2-) + NH4(+) + 3-methyl-2-oxobutanoate <-> L-valine zwitterion + H2O + NAD(+)  (intracellular)
   Genes: NT01CX_RS08590 [NT01CX_0183] or NT01CX_RS04870 [NT01CX_1857] or NT01CX_RS05725 [NT01CX_2030]

10. enzyme N6-(dihydrolipoyl)lysine:NAD+ oxidoreductase, EC 1.8.1.4
   H(+) + NADH(2-) + Enzyme N6-(lipoyl)lysine <-> dihydrolipoylprotein + NAD(+)  (intracellular)
   Genes: NT01CX_RS08400 [NT01CX_0144] or NT01CX_RS08405 [NT01CX_0145] or NT01CX_RS08410 [NT01CX_0146] or NT01CX_RS08415 [NT01CX_0147]